KBase model GCF_000213255.1: Fructose and mannose metabolism
Organism: Mahella australiensis 50-1 BON
7 reactions and 16 genes.
The model file names no subsystems; reactions are grouped by the subsystem or pathway that their identifiers have in BiGG, VMH, KEGG or MetaCyc, so a group may be only a fragment of its pathway.

- ATP + D-fructose-1-phosphate <-> ADP + H+ + D-fructose-1,6-bisphosphate in the cytosol. ATP:D-fructose-1-phosphate 6-phosphotransferase (EC 2.7.1.56), encoded by MAHAU_RS08300 and MAHAU_RS13465.
- D-fructose-1-phosphate <-> Glycerone-phosphate + D-Glyceraldehyde in the cytosol. D-Fructose 1-phosphate D-glyceraldehyde-3-phosphate-lyase (EC 4.1.2.13), encoded by MAHAU_RS10135 and MAHAU_RS11245 and MAHAU_RS04065 and MAHAU_RS01235 and MAHAU_RS08310 and MAHAU_RS06865 and MAHAU_RS06520 and MAHAU_RS13425.
- NAD + Sorbitol <-> NADH + H+ + D-Fructose in the cytosol. D-Glucitol:NAD+ 2-oxidoreductase (EC 1.1.1.124, 1.1.1.138, 1.1.1.14), encoded by MAHAU_RS01840 and MAHAU_RS05885.
- L-Rhamnose <-> L-Rhamnulose in the cytosol. L-Rhamnose ketol-isomerase (EC 5.3.1.14), encoded by MAHAU_RS05915.
- ATP + L-Rhamnulose <-> ADP + H+ + L-Rhamnulose 1-phosphate in the cytosol. ATP:L-rhamnulose 1-phosphotransferase (EC 2.7.1.5), encoded by MAHAU_RS06080.
- D-mannose-6-phosphate <-> D-Mannose1-phosphate in the cytosol. D-Mannose 6-phosphate 1,6-phosphomutase (EC 5.4.2.8), encoded by MAHAU_RS06820.
- GDP + D-Mannose1-phosphate <-> Phosphate + GDP-mannose in the cytosol. GDP:D-mannose-1-phosphate guanylyltransferase (EC 2.7.7.22), encoded by MAHAU_RS11665.

Genes: MAHAU_RS08300, MAHAU_RS13465, MAHAU_RS06080, MAHAU_RS10135, MAHAU_RS11245, MAHAU_RS04065, MAHAU_RS01235, MAHAU_RS08310, MAHAU_RS06865, MAHAU_RS06520, MAHAU_RS13425, MAHAU_RS11665, MAHAU_RS01840, MAHAU_RS05885, MAHAU_RS05915, MAHAU_RS06820